One subsystem of Lactobacillus rhamnosus strain AMC143 (Tjmoutinho/Lactobacillus), a genome-scale metabolic model of Lacticaseibacillus rhamnosus: 3 reactions and 8 genes.
The model file names no subsystems; reactions are grouped by the subsystem or pathway that their identifiers have in BiGG, VMH, KEGG or MetaCyc, so a group may be only a fragment of its pathway.

1. glycerol:NAD+ 2-oxidoreductase, EC 1.1.1.6
   NAD + Glycerol ⇌ NADH + H+ + Glycerone  (cytosol)
   Genes: (47715_._245_._peg_._599 or 47715_._245_._peg_._600) or (47715_._245_._peg_._599 or 47715_._245_._peg_._600)

2. ATP:glycerol 3-phosphotransferase, EC 2.7.1.30
   ATP + Glycerol ⇌ ADP + H+ + Glycerol-3-phosphate  (cytosol)
   Genes: 47715_._245_._peg_._2463 or 47715_._245_._peg_._2464 or 47715_._245_._peg_._2957 or 47715_._245_._peg_._2958

3. Glycerol:NAD+ oxidoreductase, EC 1.1.1.-, 1.1.1.1, 1.1.1.21
   NAD + Glycerol ⇌ NADH + H+ + D-Glyceraldehyde  (cytosol)
   Genes: 47715_._245_._peg_._1414 or 47715_._245_._peg_._3003

Subsystem: Glycerolipid metabolism